AGORA2 Pseudomonas fluorescens LMG 5329: Vitamin B6 metabolism
Organism: Pseudomonas fluorescens LMG 5329
13 reactions and 17 genes.
Reactions are grouped by the subsystem they have in other AGORA2 strains.

reaction | equation | compartment | EC | gene rule | PMID
Erythrose 4-phosphate dehydrogenase | D-Erythrose 4-phosphate + H2O + NAD+ <-> 4-Phospho-D-erythronate + 2 H+ + NADH | cytoplasm | 1.2.1.72 | 1324332.3.2457.peg | -
Erythronate 4-phosphate (4per) dehydrogenase | 4-Phospho-D-erythronate + NAD+ <-> H+ + NADH + 2-Oxo-3-hydroxy-4-phosphobutanoate | cytoplasm | 1.1.1.290 | 1324332.3.1611_4.peg or 1324332.3.2679_4.peg or 1324332.3.2814_4.peg or 1324332.3.2832_3.peg or 1324332.3.4707_4.peg or 1324332.3.5439_4.peg or 1324332.3.5606_4.peg or 1324332.3.6039_4.peg | -
O-Phospho-4-hydroxy-L-threonine:2-oxoglutarate aminotransferase | L-glutamate + 2-Oxo-3-hydroxy-4-phosphobutanoate <-> 2-Oxoglutarate + O-Phospho-4-hydroxy-L-threonine | cytoplasm | 2.6.1.52 | 1324332.3.1528.peg | -
4-Hydroxy-L-threonine synthase | H2O + O-Phospho-4-hydroxy-L-threonine -> 4-Hydroxy-L-threonine + phosphate | cytoplasm | 4.2.3.1 | K814_RS10760 | -
NAD-dependent threonine 4-phosphate dehydrogenase | NAD+ + O-Phospho-4-hydroxy-L-threonine <-> 2-Amino-3-oxo-4-phosphonooxybutyrate + H+ + NADH | cytoplasm | 1.1.1.262 | 1324332.3.641_6.peg | -
pyridoxine 5-phosphate synthase | 3-Amino-2-oxopropyl phosphate + 1-deoxy-D-xylulose 5-phosphate -> 2 H2O + H+ + Pyridoxine 5-phosphate + phosphate | cytoplasm | 2.6.99.2 | 1324332.3.5932.peg | -
Pyridoxine 5-Phosphate Oxidase | O2 + Pyridoxine 5-phosphate -> Hydrogen peroxide + Pyridoxal 5-phosphate | cytoplasm | 1.4.3.5 | 1324332.3.4606.peg | -
pyridoxine 5-phosphate oxidase (anaerboic | NAD+ + Pyridoxine 5-phosphate -> H+ + NADH + Pyridoxal 5-phosphate | cytoplasm | 1.4.3.5 | - | -
Pyridoxine biosynthesis glutamine amidotransferase | Glyceraldehyde 3-phosphate + L-glutamine + D-ribulose 5-phosphate(2-) -> L-glutamate + 3 H2O + H+ + phosphate + Pyridoxal 5-phosphate | cytoplasm | 2.4.2.- | - | -
Pyridoxamine Kinase | ATP + Pyridoxamine -> ADP + H+ + Pyridoxamine 5-phosphate | cytoplasm | 2.7.1.35 | K814_RS20080 | -
Pyridoxamine 5-Phosphate Oxidase | H2O + O2 + Pyridoxamine 5-phosphate -> Hydrogen peroxide + Ammonium + Pyridoxal 5-phosphate | cytoplasm | 1.4.3.5 | K814_RS07920 | -
Pyridoxal Kinase | ATP + Pyridoxal -> ADP + H+ + Pyridoxal 5-phosphate | cytoplasm | 2.7.1.35 | 1324332.3.2166_11.peg | -
Pyridoxine Kinase | ATP + Pyridoxine -> ADP + H+ + Pyridoxine 5-phosphate | cytoplasm | 2.7.1.35 | K814_RS20080 | -